Beta-alanine metabolism in Pseudomonas aeruginosa PAK
Subsystem of AGORA2 Pseudomonas aeruginosa PAK, a genome-scale metabolic model of Pseudomonas aeruginosa PAK, version 2.01. It holds 10 reactions and 27 genes.
Reactions are grouped by the subsystem they have in other AGORA2 strains.

- Alanopine + Water + Nicotinamide adenine dinucleotide ⇌ L-alanine + proton + Nicotinamide adenine dinucleotide - reduced + Pyruvate in the cytoplasm. 2,2-iminodipropanoate:NAD+ oxidoreductase (L-alanine-forming), encoded by WP_003118821.1.
- beta-alanine + Pyruvate ⇌ L-alanine + 3-oxopropanoate in the cytoplasm. B-alanine-pyruvate aminotransferase (EC 2.6.1.18), encoded by Y880_RS28120 or Y880_RS27275 or Y880_RS27705 or Y880_RS22530 or Y880_RS25180.
- beta-Alanopine + Water + Nicotinamide adenine dinucleotide ⇌ beta-alanine + proton + Nicotinamide adenine dinucleotide - reduced + Pyruvate in the cytoplasm. N-(D-1-carboxyethyl)-beta-alanine:NAD+ oxidoreductase(beta-alanine-forming), encoded by Y880_RS28400 or WP_003103756.1 or WP_003084430.1.
- Water + N-Acetyl-beta-alanine ⇌ Acetate + beta-alanine in the cytoplasm. N-Acetyl-beta-alanine amidohydrolase, encoded by Y880_RS16955 or WP_003113826.1.
- 3-hydroxypropanoyl-CoA(4-) + Water → 3-hydroxypropionate + Coenzyme A + proton in the cytoplasm. 3-Hydroxyisobutyryl-Coenzyme A Hydrolase (EC 3.1.2.4), encoded by Y880_RS00330.
- 4-Aminobutanal + Water + Nicotinamide adenine dinucleotide → 4-Aminobutanoate + 2 proton + Nicotinamide adenine dinucleotide - reduced in the cytoplasm. Aminobutyraldehyde Dehydrogenase (EC 1.2.1.-, 1.2.1.19, 1.2.1.3), encoded by WP_016253418.1 or WP_003107137.1 or Y880_RS28480 or WP_016253590.1 or WP_003098285.1 or WP_003132201.1 or Y880_RS25175 or Y880_RS08375 or WP_003111187.1 or Y880_RS14605 or WP_003115016.1 or Y880_RS13610.
- 4-Aminobutanal + Water + Nicotinamide adenine dinucleotide phosphate ⇌ 4-Aminobutanoate + 2 proton + Nicotinamide adenine dinucleotide phosphate - reduced in the cytoplasm. 4-Aminobutyraldehyde:nad[c]+ oxidoreductase (EC 1.2.1.3), encoded by WP_003132201.1 or WP_003098285.1 or WP_016253418.1 or WP_003107137.1 or WP_016253590.1 or Y880_RS28480 or Y880_RS25175.
- L-aspartate + proton → beta-alanine + Carbon dioxide in the cytoplasm. Aspartate 1-Decarboxylase (EC 4.1.1.11, 4.1.1.15), encoded by 1009714.6.5263.peg.
- beta-Alanyl-CoA ⇌ proton + Ammonium + acryloyl-CoA(4-) in the cytoplasm. beta-Alanyl-CoA cmmonia-lyase, encoded by WP_003114030.1 or Y880_RS24925.
- beta-Aminopropion aldehyde + Water + Nicotinamide adenine dinucleotide → beta-alanine + 2 proton + Nicotinamide adenine dinucleotide - reduced in the cytoplasm. Beta-Aminopropion Aldehyde:NAD+ Oxidoreductase, encoded by WP_003098285.1 or WP_003132201.1 or WP_003107137.1 or WP_016253418.1 or WP_016253590.1 or Y880_RS28480 or Y880_RS25175.